One subsystem of EMBL GEMs Staphylococcus saprophyticus 772 SSAP, a genome-scale metabolic model of Staphylococcus saprophyticus 772 SSAP: 3 reactions and 2 genes.
The model file names no subsystems; reactions are grouped by the subsystem or pathway that their identifiers have in BiGG, VMH, KEGG or MetaCyc, so a group may be only a fragment of its pathway.

- Crotonoyl-CoA + H+ + NADH -> Butanoyl-CoA + NAD+ in the cytosol. Acyl-CoA dehydrogenase (butanoyl-CoA) (EC 1.3.99.2), encoded by WP_048793166.1.
- H+ + Trans-Hex-2-enoyl-CoA + NADH -> Hexanoyl-CoA (n-C6:0CoA) + NAD+ in the cytosol. Acyl-CoA dehydrogenase (hexanoyl-CoA) (EC 1.3.1.44), encoded by WP_048793166.1.
- ATP + CoA + Tetradecanoate (n-C14:0) -> AMP + Diphosphate + Tetradecanoyl-CoA (n-C14:0CoA) in the cytosol. Fatty acid  CoA ligase  tetradecanoate, encoded by WP_048792418.1.

Subsystem: Fatty Acid Degradation